# Biosynthesis of amino acids - Staphylococcus debuckii
KEGG pathway sdb01230
Organism: Staphylococcus debuckii (Prokaryotes > Bacteria > Bacilli > Staphylococcus)
Derived from the reference map by orthology, which does not show that the pathway is active here.
Class: Pathway map

This map presents a modular architecture of the biosynthesis pathways of twenty amino acids, which may be viewed as consisting of the core part and its extensions. The core part is the KEGG module for conversion of three-carbon compounds from glyceraldehyde-3P to pyruvate, together with the pathways around serine and glycine. This KEGG module is the most conserved one in the KEGG MODULE database and is found in almost all the completely sequenced genomes. The extensions are the pathways containing the reaction modules RM001, RM033, RM032, and RM002 for biosynthesis of branched-chain amino acids (left) and basic amino acids (bottom), and the pathways for biosynthesis of histidine and aromatic amino acids (top right). It is interesting to note that the so-called essential amino acids that cannot be synthesized in human and other organisms generally appear in these extensions. Furthermore, the bottom extension of basic amino acids appears to be most divergent containing multiple pathways for lysine biosynthesis and multiple gene sets for arginine biosynthesis.

Valine/isoleucine biosynthesis, pyruvate => valine / 2-oxobutanoate => isoleucine (module M00019, complete in this genome)
1. Pyruvate => (S)-2-Acetolactate. (S)-2-Acetolactate + CO2 <=> 2 Pyruvate (R00226, EC 2.2.1.6). Catalysed by acetolactate synthase I/II/III large subunit: ilvB (CNQ82_09695); acetolactate synthase I/III small subunit: ilvN (CNQ82_09700).
2. (S)-2-Acetolactate <=> 3-Hydroxy-3-methyl-2-oxobutanoic acid (R05071, EC 1.1.1.86). Catalysed by ketol-acid reductoisomerase: ilvC (CNQ82_09705).
3. 3-Hydroxy-3-methyl-2-oxobutanoic acid => (R)-2,3-Dihydroxy-3-methylbutanoate. (R)-2,3-Dihydroxy-3-methylbutanoate + NADP+ <=> 3-Hydroxy-3-methyl-2-oxobutanoic acid + NADPH + H+ (R04440, EC 1.1.1.86). Catalysed by ketol-acid reductoisomerase: ilvC.
Alternative to steps 2-3: (S)-2-Acetolactate => (R)-2,3-Dihydroxy-3-methylbutanoate. (R)-2,3-Dihydroxy-3-methylbutanoate + NADP+ <=> (S)-2-Acetolactate + NADPH + H+ (R04439, EC 1.1.1.86). Catalysed by ketol-acid reductoisomerase: ilvC.
4. (R)-2,3-Dihydroxy-3-methylbutanoate => 3-Methyl-2-oxobutanoic acid. (R)-2,3-Dihydroxy-3-methylbutanoate <=> 3-Methyl-2-oxobutanoic acid + H2O (R04441, EC 4.2.1.9). Catalysed by dihydroxy-acid dehydratase: ilvD (CNQ82_09690).
5. 3-Methyl-2-oxobutanoic acid <=> L-Valine. L-Valine + 2-Oxoglutarate <=> 3-Methyl-2-oxobutanoic acid + L-Glutamate (R01214, EC 2.6.1.42). Catalysed by branched-chain amino acid aminotransferase: CNQ82_12905.
6. New starting compound: 2-Oxobutanoate => (S)-2-Aceto-2-hydroxybutanoate. Pyruvate + 2-Oxobutanoate <=> (S)-2-Aceto-2-hydroxybutanoate + CO2 (R08648, EC 2.2.1.6). Catalysed by acetolactate synthase I/II/III large subunit: ilvB; acetolactate synthase I/III small subunit: ilvN.
7. (S)-2-Aceto-2-hydroxybutanoate <=> (R)-3-Hydroxy-3-methyl-2-oxopentanoate (R05069, EC 1.1.1.86). Catalysed by ketol-acid reductoisomerase: ilvC.
8. (R)-3-Hydroxy-3-methyl-2-oxopentanoate => (R)-2,3-Dihydroxy-3-methylpentanoate. (R)-2,3-Dihydroxy-3-methylpentanoate + NADP+ <=> (R)-3-Hydroxy-3-methyl-2-oxopentanoate + NADPH + H+ (R05068, EC 1.1.1.86). Catalysed by ketol-acid reductoisomerase: ilvC.
9. (R)-2,3-Dihydroxy-3-methylpentanoate => (S)-3-Methyl-2-oxopentanoic acid. (R)-2,3-Dihydroxy-3-methylpentanoate <=> (S)-3-Methyl-2-oxopentanoic acid + H2O (R05070, EC 4.2.1.9). Catalysed by dihydroxy-acid dehydratase: ilvD.
10. (S)-3-Methyl-2-oxopentanoic acid <=> L-Isoleucine. L-Isoleucine + 2-Oxoglutarate <=> (S)-3-Methyl-2-oxopentanoic acid + L-Glutamate (R02199, EC 2.6.1.42). Catalysed by branched-chain amino acid aminotransferase: CNQ82_12905.

Glycolysis, core module involving three-carbon compounds (module M00002, complete in this genome)
1. Glycerone phosphate <=> D-Glyceraldehyde 3-phosphate. D-Glyceraldehyde 3-phosphate <=> Glycerone phosphate (R01015, EC 5.3.1.1). Catalysed by triosephosphate isomerase (TIM): CNQ82_03825.
2. D-Glyceraldehyde 3-phosphate <=> 3-Phospho-D-glyceroyl phosphate. D-Glyceraldehyde 3-phosphate + Orthophosphate + NAD+ <=> 3-Phospho-D-glyceroyl phosphate + NADH + H+ (R01061, EC 1.2.1.12, 1.2.1.59). Catalysed by glyceraldehyde 3-phosphate dehydrogenase (phosphorylating): gap (CNQ82_03815); glyceraldehyde-3-phosphate dehydrogenase (NAD(P)+) (phosphorylating): CNQ82_08270. Alternatively: D-Glyceraldehyde 3-phosphate + Orthophosphate + NADP+ <=> 3-Phospho-D-glyceroyl phosphate + NADPH + H+ (R01063, EC 1.2.1.59). Catalysed by glyceraldehyde-3-phosphate dehydrogenase (NAD(P)+) (phosphorylating): CNQ82_08270.
3. 3-Phospho-D-glyceroyl phosphate <=> 3-Phospho-D-glycerate. ATP + 3-Phospho-D-glycerate <=> ADP + 3-Phospho-D-glyceroyl phosphate (R01512, EC 2.7.2.3). Catalysed by phosphoglycerate kinase: CNQ82_03820.
4. 3-Phospho-D-glycerate <=> 2-Phospho-D-glycerate. 2-Phospho-D-glycerate <=> 3-Phospho-D-glycerate (R01518, EC 5.4.2.11, 5.4.2.12). Catalysed by 2,3-bisphosphoglycerate-dependent phosphoglycerate mutase: CNQ82_00865, CNQ82_11545; 2,3-bisphosphoglycerate-independent phosphoglycerate mutase: CNQ82_03830.
5. 2-Phospho-D-glycerate <=> Phosphoenolpyruvate. 2-Phospho-D-glycerate <=> Phosphoenolpyruvate + H2O (R00658, EC 4.2.1.11). Catalysed by enolase 1/2/3: CNQ82_03835.
6. Phosphoenolpyruvate => Pyruvate. ATP + Pyruvate <=> ADP + Phosphoenolpyruvate (R00200, EC 2.7.1.40). Catalysed by pyruvate kinase: pyk (CNQ82_08320).

Tryptophan biosynthesis, chorismate => tryptophan (module M00023, complete in this genome)
1. Chorismate => Anthranilate. Chorismate + Ammonia <=> Anthranilate + Pyruvate + H2O (R00985, EC 4.1.3.27). Catalysed by anthranilate synthase component I: CNQ82_06895; anthranilate synthase component II: CNQ82_06900. Alternatively: Chorismate + L-Glutamine <=> Anthranilate + Pyruvate + L-Glutamate (R00986, EC 4.1.3.27). Catalysed by anthranilate synthase component I: CNQ82_06895; anthranilate synthase component II: CNQ82_06900.
2. Anthranilate => N-(5-Phospho-D-ribosyl)anthranilate. N-(5-Phospho-D-ribosyl)anthranilate + Diphosphate <=> Anthranilate + 5-Phospho-alpha-D-ribose 1-diphosphate (R01073, EC 2.4.2.18). Catalysed by anthranilate phosphoribosyltransferase: trpD (CNQ82_06905).
3. N-(5-Phospho-D-ribosyl)anthranilate <=> 1-(2-Carboxyphenylamino)-1-deoxy-D-ribulose 5-phosphate (R03509, EC 5.3.1.24). Catalysed by phosphoribosylanthranilate isomerase: CNQ82_06915.
4. 1-(2-Carboxyphenylamino)-1-deoxy-D-ribulose 5-phosphate => Indoleglycerol phosphate. 1-(2-Carboxyphenylamino)-1-deoxy-D-ribulose 5-phosphate <=> Indoleglycerol phosphate + CO2 + H2O (R03508, EC 4.1.1.48). Catalysed by indole-3-glycerol phosphate synthase: trpC (CNQ82_06910).
5. Indoleglycerol phosphate => L-Tryptophan. L-Serine + Indoleglycerol phosphate <=> L-Tryptophan + D-Glyceraldehyde 3-phosphate + H2O (R02722, EC 4.2.1.20). Catalysed by tryptophan synthase alpha chain: CNQ82_06925; tryptophan synthase beta chain: trpB (CNQ82_06920).

Threonine biosynthesis, aspartate => homoserine => threonine (module M00018, complete in this genome)
1. L-Aspartate => 4-Phospho-L-aspartate. ATP + L-Aspartate <=> ADP + 4-Phospho-L-aspartate (R00480, EC 2.7.2.4). Catalysed by aspartate kinase: CNQ82_06685, CNQ82_07015.
2. 4-Phospho-L-aspartate => L-Aspartate 4-semialdehyde. L-Aspartate 4-semialdehyde + Orthophosphate + NADP+ <=> 4-Phospho-L-aspartate + NADPH + H+ (R02291, EC 1.2.1.11). Catalysed by aspartate-semialdehyde dehydrogenase: CNQ82_07020.
3. L-Aspartate 4-semialdehyde => L-Homoserine. L-Homoserine + NAD+ <=> L-Aspartate 4-semialdehyde + NADH + H+ (R01773, EC 1.1.1.3). Catalysed by homoserine dehydrogenase: CNQ82_06690. Alternatively: L-Homoserine + NADP+ <=> L-Aspartate 4-semialdehyde + NADPH + H+ (R01775, EC 1.1.1.3). Catalysed by homoserine dehydrogenase: CNQ82_06690.
4. L-Homoserine => O-Phospho-L-homoserine. ATP + L-Homoserine <=> ADP + O-Phospho-L-homoserine (R01771, EC 2.7.1.39). Catalysed by homoserine kinase: CNQ82_06700.
5. O-Phospho-L-homoserine => L-Threonine. O-Phospho-L-homoserine + H2O <=> L-Threonine + Orthophosphate (R01466, EC 4.2.3.1). Catalysed by threonine synthase: CNQ82_06695.

Cysteine biosynthesis, methionine => cysteine (module M00609, complete in this genome)
1. L-Methionine => S-Adenosyl-L-methionine. Orthophosphate + Diphosphate + S-Adenosyl-L-methionine <=> ATP + L-Methionine + H2O (R00177, EC 2.5.1.6). Catalysed by S-adenosylmethionine synthetase: CNQ82_08730.
2. S-Adenosyl-L-methionine <=> S-Adenosyl-L-homocysteine (R10404, EC 2.1.1.-). Catalysed by putative AdoMet-dependent methyltransferase: CNQ82_08825.
3. S-Adenosyl-L-homocysteine => S-Ribosyl-L-homocysteine. S-Adenosyl-L-homocysteine + H2O <=> S-Ribosyl-L-homocysteine + Adenine (R00194, EC 3.2.2.9). Catalysed by adenosylhomocysteine nucleosidase: CNQ82_07935.
4. S-Ribosyl-L-homocysteine => L-Homocysteine. S-Ribosyl-L-homocysteine <=> (S)-4,5-Dihydroxypentane-2,3-dione + L-Homocysteine (R01291, EC 4.4.1.21). Catalysed by S-ribosylhomocysteine lyase: CNQ82_10105.
5. L-Homocysteine => L-Cystathionine. O-Acetyl-L-serine + L-Homocysteine <=> L-Cystathionine + Acetate (R10305, EC 2.5.1.134). Catalysed by cystathionine beta-synthase (O-acetyl-L-serine): CNQ82_00635.
6. L-Cystathionine => L-Cysteine. L-Cystathionine + H2O <=> L-Cysteine + Ammonia + 2-Oxobutanoate (R01001, EC 4.4.1.1). Catalysed by cystathionine gamma-lyase / homocysteine desulfhydrase: CNQ82_00630.

Pentose phosphate pathway, non-oxidative phase, fructose-6P => ribose-5P (module M00007, complete in this genome)
1. D-Fructose 6-phosphate + D-Glyceraldehyde 3-phosphate <=> D-Erythrose 4-phosphate + D-Xylulose 5-phosphate (R01067, EC 2.2.1.1). Catalysed by transketolase: tkt (CNQ82_06755).
2. D-Erythrose 4-phosphate + D-Fructose 6-phosphate <=> Sedoheptulose 7-phosphate + D-Glyceraldehyde 3-phosphate. Sedoheptulose 7-phosphate + D-Glyceraldehyde 3-phosphate <=> D-Erythrose 4-phosphate + D-Fructose 6-phosphate (R08575, EC 2.2.1.2). Catalysed by transaldolase: CNQ82_08695.
3. Sedoheptulose 7-phosphate + D-Glyceraldehyde 3-phosphate <=> D-Ribose 5-phosphate + D-Xylulose 5-phosphate (R01641, EC 2.2.1.1). Catalysed by transketolase: tkt.
4. D-Xylulose 5-phosphate <=> D-Ribulose 5-phosphate. D-Ribulose 5-phosphate <=> D-Xylulose 5-phosphate (R01529, EC 5.1.3.1). Catalysed by ribulose-phosphate 3-epimerase: CNQ82_06075.
5. D-Ribulose 5-phosphate <=> D-Ribose 5-phosphate. D-Ribose 5-phosphate <=> D-Ribulose 5-phosphate (R01056, EC 5.3.1.6). Catalysed by ribose 5-phosphate isomerase A: CNQ82_11165.

Formaldehyde assimilation, ribulose monophosphate pathway (module M00345, complete in this genome)
1. D-Ribulose 5-phosphate + Formaldehyde <=> D-arabino-Hex-3-ulose 6-phosphate (R05338, EC 4.1.2.43). Catalysed by 3-hexulose-6-phosphate synthase: hxlA (CNQ82_05285), hxlA (CNQ82_12845).
2. D-arabino-Hex-3-ulose 6-phosphate <=> D-Fructose 6-phosphate (R05339, EC 5.3.1.27). Catalysed by 6-phospho-3-hexuloisomerase: hxlB (CNQ82_05280), hxlB (CNQ82_12850).
3. D-Fructose 6-phosphate <=> D-Fructose 1,6-bisphosphate. ATP + D-Fructose 6-phosphate <=> ADP + D-Fructose 1,6-bisphosphate (R00756, EC 2.7.1.11). Catalysed by 6-phosphofructokinase 1: pfkA (CNQ82_08325).
4. D-Fructose 1,6-bisphosphate <=> D-Glyceraldehyde 3-phosphate. D-Fructose 1,6-bisphosphate <=> Glycerone phosphate + D-Glyceraldehyde 3-phosphate (R01068, EC 4.1.2.13). Catalysed by fructose-bisphosphate aldolase, class I: CNQ82_02815; fructose-bisphosphate aldolase, class II: CNQ82_10060.

Citrate cycle, first carbon oxidation, oxaloacetate => 2-oxoglutarate (module M00010, complete in this genome)
1. Oxaloacetate + Acetyl-CoA => Citrate. Citrate + CoA <=> Acetyl-CoA + H2O + Oxaloacetate (R00351, EC 2.3.3.1, 2.3.3.5). Catalysed by citrate synthase: CNQ82_08305.
2. Citrate => Isocitrate. Citrate <=> cis-Aconitate + H2O (R01325, EC 4.2.1.3). Catalysed by aconitate hydratase: acnA (CNQ82_06790). Then: Isocitrate <=> cis-Aconitate + H2O (R01900, EC 4.2.1.3). Catalysed by aconitate hydratase: acnA. Alternatively: Citrate <=> Isocitrate (R01324, EC 4.2.1.3). Catalysed by aconitate hydratase: acnA.
3. Isocitrate => 2-Oxoglutarate. Isocitrate + NADP+ <=> Oxalosuccinate + NADPH + H+ (R01899, EC 1.1.1.42). Catalysed by isocitrate dehydrogenase: CNQ82_08300. Then: Oxalosuccinate <=> 2-Oxoglutarate + CO2 (R00268, EC 1.1.1.42). Catalysed by isocitrate dehydrogenase: CNQ82_08300. Alternatively: Isocitrate + NADP+ <=> 2-Oxoglutarate + CO2 + NADPH + H+ (R00267, EC 1.1.1.42). Catalysed by isocitrate dehydrogenase: CNQ82_08300.

Arginine biosynthesis, ornithine => arginine (module M00844, complete in this genome)
1. Carbamoyl phosphate + L-Ornithine => L-Citrulline. Carbamoyl phosphate + L-Ornithine <=> Orthophosphate + L-Citrulline (R01398, EC 2.1.3.3). Catalysed by ornithine carbamoyltransferase: argF (CNQ82_00910), argF (CNQ82_02195), argF (CNQ82_02230).
2. L-Citrulline + L-Aspartate => N-(L-Arginino)succinate. ATP + L-Citrulline + L-Aspartate <=> AMP + Diphosphate + N-(L-Arginino)succinate (R01954, EC 6.3.4.5). Catalysed by argininosuccinate synthase: CNQ82_04590.
3. N-(L-Arginino)succinate => L-Arginine + Fumarate. N-(L-Arginino)succinate <=> Fumarate + L-Arginine (R01086, EC 4.3.2.1). Catalysed by argininosuccinate lyase: argH (CNQ82_04585).

Cysteine biosynthesis, serine => cysteine (module M00021, complete in this genome)
1. L-Serine => O-Acetyl-L-serine. L-Serine + Acetyl-CoA <=> O-Acetyl-L-serine + CoA (R00586, EC 2.3.1.30). Catalysed by serine O-acetyltransferase: cysE (CNQ82_00080), cysE (CNQ82_13045).
2. O-Acetyl-L-serine + Hydrogen sulfide => L-Cysteine. O-Acetyl-L-serine + Hydrogen sulfide <=> L-Cysteine + Acetate (R00897, EC 2.5.1.47). Catalysed by cysteine synthase: cysK (CNQ82_00265).

Methionine biosynthesis, aspartate => homoserine => methionine (module M00017, partly present)
1. L-Aspartate => 4-Phospho-L-aspartate. Reaction R00480 (CNQ82_06685, CNQ82_07015), as in step 1 of module M00018.
2. 4-Phospho-L-aspartate => L-Aspartate 4-semialdehyde. Reaction R02291 (CNQ82_07020), as in step 2 of module M00018.
3. L-Aspartate 4-semialdehyde => L-Homoserine. Reaction R01773 (CNQ82_06690), as in step 3 of module M00018. Alternatively: Reaction R01775 (CNQ82_06690), as in step 3 of module M00018.
4. L-Homoserine => O-Succinyl-L-homoserine. Succinyl-CoA + L-Homoserine <=> CoA + O-Succinyl-L-homoserine (R01777, EC 2.3.1.46). Catalysed by homoserine O-succinyltransferase/O-acetyltransferase: CNQ82_06860.
5. O-Succinyl-L-homoserine => L-Cystathionine. Reaction R03260. No gene is listed for this step.
6. From the product of step 3: L-Homoserine => O-Phospho-L-homoserine. Reaction R01771 (CNQ82_06700), as in step 4 of module M00018.
7. O-Phospho-L-homoserine => L-Cystathionine. Reaction R13363. No gene is listed for this step.
8. L-Cystathionine => L-Homocysteine. L-Cystathionine + H2O <=> L-Homocysteine + Ammonia + Pyruvate (R01286, EC 4.4.1.13). Catalysed by cysteine-S-conjugate beta-lyase: CNQ82_00950.
9. L-Homocysteine => L-Methionine. 5-Methyltetrahydrofolate + L-Homocysteine <=> Tetrahydrofolate + L-Methionine (R00946, EC 2.1.1.13). Catalysed by methionine synthase / methylenetetrahydrofolate reductase (NADH): CNQ82_00955. Alternatively: 5-Methyltetrahydropteroyltri-L-glutamate + L-Homocysteine <=> Tetrahydropteroyltri-L-glutamate + L-Methionine (R04405, EC 2.1.1.14). Catalysed by 5-methyltetrahydropteroyltriglutamate--homocysteine methyltransferase: metE (CNQ82_00960).

Lysine biosynthesis, acetyl-DAP pathway, aspartate => lysine (module M00525, partly present)
1. L-Aspartate => 4-Phospho-L-aspartate. Reaction R00480 (CNQ82_06685, CNQ82_07015), as in step 1 of module M00018.
2. 4-Phospho-L-aspartate => L-Aspartate 4-semialdehyde. Reaction R02291 (CNQ82_07020), as in step 2 of module M00018.
3. L-Aspartate 4-semialdehyde => (2S,4S)-4-Hydroxy-2,3,4,5-tetrahydrodipicolinate. L-Aspartate 4-semialdehyde + Pyruvate <=> (2S,4S)-4-Hydroxy-2,3,4,5-tetrahydrodipicolinate + H2O (R10147, EC 4.3.3.7). Catalysed by 4-hydroxy-tetrahydrodipicolinate synthase: CNQ82_07025.
4. (2S,4S)-4-Hydroxy-2,3,4,5-tetrahydrodipicolinate => 2,3,4,5-Tetrahydrodipicolinate. 2,3,4,5-Tetrahydrodipicolinate + NAD+ + H2O <=> (2S,4S)-4-Hydroxy-2,3,4,5-tetrahydrodipicolinate + NADH + H+ (R04198, EC 1.17.1.8). Catalysed by 4-hydroxy-tetrahydrodipicolinate reductase: CNQ82_07030. Alternatively: 2,3,4,5-Tetrahydrodipicolinate + NADP+ + H2O <=> (2S,4S)-4-Hydroxy-2,3,4,5-tetrahydrodipicolinate + NADPH + H+ (R04199, EC 1.17.1.8). Catalysed by 4-hydroxy-tetrahydrodipicolinate reductase: CNQ82_07030.
5. 2,3,4,5-Tetrahydrodipicolinate => N-Acetyl-L-2-amino-6-oxopimelate. 2,3,4,5-Tetrahydrodipicolinate + Acetyl-CoA + H2O <=> N-Acetyl-L-2-amino-6-oxopimelate + CoA (R04364, EC 2.3.1.89). Catalysed by tetrahydrodipicolinate N-acetyltransferase: dapD (CNQ82_07035).
6. N-Acetyl-L-2-amino-6-oxopimelate => N6-Acetyl-LL-2,6-diaminoheptanedioate. N6-Acetyl-LL-2,6-diaminoheptanedioate + 2-Oxoglutarate <=> N-Acetyl-L-2-amino-6-oxopimelate + L-Glutamate (R04467, EC 2.6.1.-). Catalysed by aminotransferase: CNQ82_05020.
7. N6-Acetyl-LL-2,6-diaminoheptanedioate => LL-2,6-Diaminoheptanedioate. Reaction R02733. No gene is listed for this step.
8. LL-2,6-Diaminoheptanedioate => meso-2,6-Diaminoheptanedioate. Reaction R02735. No gene is listed for this step.
9. meso-2,6-Diaminoheptanedioate => L-Lysine. meso-2,6-Diaminoheptanedioate <=> L-Lysine + CO2 (R00451, EC 4.1.1.20). Catalysed by diaminopimelate decarboxylase: lysA (CNQ82_07050).

Histidine biosynthesis, PRPP => histidine (module M00026, partly present)
1. 5-Phospho-alpha-D-ribose 1-diphosphate => 1-(5-Phospho-D-ribosyl)-ATP. 1-(5-Phospho-D-ribosyl)-ATP + Diphosphate <=> ATP + 5-Phospho-alpha-D-ribose 1-diphosphate (R01071, EC 2.4.2.17). Catalysed by ATP phosphoribosyltransferase: CNQ82_04910.
2. 1-(5-Phospho-D-ribosyl)-ATP => Phosphoribosyl-AMP. 1-(5-Phospho-D-ribosyl)-ATP + H2O <=> Phosphoribosyl-AMP + Diphosphate (R04035, EC 3.6.1.31). Catalysed by phosphoribosyl-AMP cyclohydrolase / phosphoribosyl-ATP pyrophosphohydrolase: CNQ82_04875.
3. Phosphoribosyl-AMP => 5-(5-Phospho-D-ribosylaminoformimino)-1-(5-phosphoribosyl)-imidazole-4-carboxamide. Phosphoribosyl-AMP + H2O <=> 5-(5-Phospho-D-ribosylaminoformimino)-1-(5-phosphoribosyl)-imidazole-4-carboxamide (R04037, EC 3.5.4.19). Catalysed by phosphoribosyl-AMP cyclohydrolase / phosphoribosyl-ATP pyrophosphohydrolase: CNQ82_04875.
4. 5-(5-Phospho-D-ribosylaminoformimino)-1-(5-phosphoribosyl)-imidazole-4-carboxamide <=> N-(5'-Phospho-D-1'-ribulosylformimino)-5-amino-1-(5''-phospho-D-ribosyl)-4-imidazolecarboxamide (R04640, EC 5.3.1.16). Catalysed by phosphoribosylformimino-5-aminoimidazole carboxamide ribotide isomerase: CNQ82_04885.
5. N-(5'-Phospho-D-1'-ribulosylformimino)-5-amino-1-(5''-phospho-D-ribosyl)-4-imidazolecarboxamide => D-erythro-1-(Imidazol-4-yl)glycerol 3-phosphate. N-(5'-Phospho-D-1'-ribulosylformimino)-5-amino-1-(5''-phospho-D-ribosyl)-4-imidazolecarboxamide + L-Glutamine <=> D-erythro-1-(Imidazol-4-yl)glycerol 3-phosphate + 1-(5'-Phosphoribosyl)-5-amino-4-imidazolecarboxamide + L-Glutamate (R04558, EC 4.3.2.10). Catalysed by imidazole glycerol-phosphate synthase subunit HisF: hisF (CNQ82_04880); imidazole glycerol-phosphate synthase subunit HisH: hisH (CNQ82_04890).
6. D-erythro-1-(Imidazol-4-yl)glycerol 3-phosphate => 3-(Imidazol-4-yl)-2-oxopropyl phosphate. D-erythro-1-(Imidazol-4-yl)glycerol 3-phosphate <=> 3-(Imidazol-4-yl)-2-oxopropyl phosphate + H2O (R03457, EC 4.2.1.19). Catalysed by imidazoleglycerol-phosphate dehydratase: hisB (CNQ82_04895).
7. 3-(Imidazol-4-yl)-2-oxopropyl phosphate => L-Histidinol phosphate. L-Histidinol phosphate + 2-Oxoglutarate <=> 3-(Imidazol-4-yl)-2-oxopropyl phosphate + L-Glutamate (R03243, EC 2.6.1.9). Catalysed by histidinol-phosphate aminotransferase: hisC (CNQ82_03540), CNQ82_04900.
8. L-Histidinol phosphate => L-Histidinol. Reaction R03013. No gene is listed for this step.
9. L-Histidinol => L-Histidinal. L-Histidinol + NAD+ <=> L-Histidinal + NADH + H+ (R03012, EC 1.1.1.23). Catalysed by histidinol dehydrogenase: CNQ82_04905.
10. L-Histidinal => L-Histidine. L-Histidinal + H2O + NAD+ <=> L-Histidine + NADH + H+ (R01163, EC 1.1.1.23). Catalysed by histidinol dehydrogenase: CNQ82_04905.

Shikimate pathway, phosphoenolpyruvate + erythrose-4P => chorismate (module M00022, partly present)
1. Phosphoenolpyruvate + D-Erythrose 4-phosphate => 2-Dehydro-3-deoxy-D-arabino-heptonate 7-phosphate. Phosphoenolpyruvate + D-Erythrose 4-phosphate + H2O <=> 2-Dehydro-3-deoxy-D-arabino-heptonate 7-phosphate + Orthophosphate (R01826, EC 2.5.1.54). Catalysed by 3-deoxy-7-phosphoheptulonate synthase / chorismate mutase: aroF (CNQ82_08510).
2. 2-Dehydro-3-deoxy-D-arabino-heptonate 7-phosphate => 3-Dehydroquinate. 2-Dehydro-3-deoxy-D-arabino-heptonate 7-phosphate <=> 3-Dehydroquinate + Orthophosphate (R03083, EC 4.2.3.4). Catalysed by 3-dehydroquinate synthase: CNQ82_07335.
3. 3-Dehydroquinate => 3-Dehydroshikimate. 3-Dehydroquinate <=> 3-Dehydroshikimate + H2O (R03084, EC 4.2.1.10). Catalysed by 3-dehydroquinate dehydratase I: CNQ82_03955.
4. 3-Dehydroshikimate => Shikimate. Shikimate + NADP+ <=> 3-Dehydroshikimate + NADPH + H+ (R02413, EC 1.1.1.25). Catalysed by shikimate dehydrogenase: aroE (CNQ82_07920).
5. Shikimate => Shikimate 3-phosphate. Reaction R02412. No gene is listed for this step.
6. Shikimate 3-phosphate => 5-O-(1-Carboxyvinyl)-3-phosphoshikimate. Phosphoenolpyruvate + Shikimate 3-phosphate <=> Orthophosphate + 5-O-(1-Carboxyvinyl)-3-phosphoshikimate (R03460, EC 2.5.1.19). Catalysed by 3-phosphoshikimate 1-carboxyvinyltransferase: aroA (CNQ82_07330).
7. 5-O-(1-Carboxyvinyl)-3-phosphoshikimate => Chorismate. 5-O-(1-Carboxyvinyl)-3-phosphoshikimate <=> Chorismate + Orthophosphate (R01714, EC 4.2.3.5). Catalysed by chorismate synthase: CNQ82_07340.

Phenylalanine biosynthesis, chorismate => phenylpyruvate => phenylalanine (module M00024, partly present)
1. Chorismate <=> Prephenate (R01715, EC 5.4.99.5). Catalysed by chorismate mutase: CNQ82_08100; 3-deoxy-7-phosphoheptulonate synthase / chorismate mutase: aroF.
2. Prephenate => Phenylpyruvate. Prephenate <=> Phenylpyruvate + H2O + CO2 (R01373, EC 4.2.1.51). Catalysed by prephenate dehydratase: CNQ82_09410.
3. Phenylpyruvate => L-Phenylalanine. L-Phenylalanine + 2-Oxoglutarate <=> Phenylpyruvate + L-Glutamate (R00694, EC 2.6.1.9). Catalysed by histidinol-phosphate aminotransferase: hisC, CNQ82_04900.

Tyrosine biosynthesis, chorismate => HPP => tyrosine (module M00025, partly present)
1. Chorismate => Prephenate. Reaction R01715 (CNQ82_08100, aroF), as in step 1 of module M00024.
2. Prephenate => 3-(4-Hydroxyphenyl)pyruvate. Prephenate + NAD+ <=> 3-(4-Hydroxyphenyl)pyruvate + CO2 + NADH + H+ (R01728, EC 1.3.1.12). Catalysed by prephenate dehydrogenase: CNQ82_06885.
3. 3-(4-Hydroxyphenyl)pyruvate => L-Tyrosine. L-Tyrosine + 2-Oxoglutarate <=> 3-(4-Hydroxyphenyl)pyruvate + L-Glutamate (R00734, EC 2.6.1.9). Catalysed by histidinol-phosphate aminotransferase: hisC, CNQ82_04900.

Isoleucine biosynthesis, pyruvate => 2-oxobutanoate (module M00535, partly present)
1. Pyruvate => (R)-2-Methylmalate. Reaction R07399. No gene is listed for this step.
2. (R)-2-Methylmalate => 2-Methylmaleate. (R)-2-Methylmalate <=> 2-Methylmaleate + H2O (R03896, EC 4.2.1.35). Catalysed by 3-isopropylmalate/(R)-2-methylmalate dehydratase large subunit: leuC (CNQ82_09720); 3-isopropylmalate/(R)-2-methylmalate dehydratase small subunit: leuD (CNQ82_09725).
3. 2-Methylmaleate => D-erythro-3-Methylmalate. 2-Methylmaleate + H2O <=> D-erythro-3-Methylmalate (R03898, EC 4.2.1.35). Catalysed by 3-isopropylmalate/(R)-2-methylmalate dehydratase large subunit: leuC; 3-isopropylmalate/(R)-2-methylmalate dehydratase small subunit: leuD.
4. D-erythro-3-Methylmalate => 2-Oxobutanoate. 2-Oxobutanoate + CO2 + NADH + H+ <=> D-erythro-3-Methylmalate + NAD+ (R00994, EC 1.1.1.85). Catalysed by 3-isopropylmalate dehydrogenase: leuB (CNQ82_09715).

Further reactions
N-Succinyl-LL-2,6-diaminoheptanedioate => LL-2,6-Diaminoheptanedioate. N-Succinyl-LL-2,6-diaminoheptanedioate + H2O <=> Succinate + LL-2,6-Diaminoheptanedioate (R02734, EC 3.5.1.18). Catalysed by succinyl-diaminopimelate desuccinylase: CNQ82_00860, CNQ82_01600, CNQ82_01685, CNQ82_08315, pepV (CNQ82_08580).
L-Threonine => 2-Oxobutanoate. L-Threonine <=> 2-Oxobutanoate + Ammonia (R00996, EC 4.3.1.19). Catalysed by threonine dehydratase: ilvA (CNQ82_09730).
(S)-1-Pyrroline-5-carboxylate => L-Proline. L-Proline + NADP+ <=> (S)-1-Pyrroline-5-carboxylate + NADPH + H+ (R01251, EC 1.5.1.2). Catalysed by pyrroline-5-carboxylate reductase: proC (CNQ82_07480).
3-Phospho-D-glycerate <=> 3-Phosphonooxypyruvate. 3-Phospho-D-glycerate + NAD+ <=> 3-Phosphonooxypyruvate + NADH + H+ (R01513, EC 1.1.1.95). Catalysed by D-3-phosphoglycerate dehydrogenase / 2-oxoglutarate reductase: CNQ82_08450.
L-Arogenate => L-Phenylalanine. L-Arogenate <=> L-Phenylalanine + H2O + CO2 (R00691, EC 4.2.1.51). Catalysed by prephenate dehydratase: CNQ82_09410.
D-Ribose 5-phosphate => 5-Phospho-alpha-D-ribose 1-diphosphate. ATP + D-Ribose 5-phosphate <=> AMP + 5-Phospho-alpha-D-ribose 1-diphosphate (R01049, EC 2.7.6.1). Catalysed by ribose-phosphate pyrophosphokinase: CNQ82_00330.
Pyruvate => Oxaloacetate. ATP + Pyruvate + HCO3- <=> ADP + Orthophosphate + Oxaloacetate (R00344, EC 6.4.1.1). Catalysed by pyruvate carboxylase: CNQ82_05430.
3-Methyl-2-oxobutanoic acid => alpha-Isopropylmalate. alpha-Isopropylmalate + CoA <=> Acetyl-CoA + 3-Methyl-2-oxobutanoic acid + H2O (R01213, EC 2.3.3.13). Catalysed by 2-isopropylmalate synthase: CNQ82_09710.
alpha-Isopropylmalate => (2R,3S)-3-Isopropylmalate. (2R,3S)-3-Isopropylmalate <=> alpha-Isopropylmalate (R10170, EC 4.2.1.33). Catalysed by 3-isopropylmalate/(R)-2-methylmalate dehydratase large subunit: leuC; 3-isopropylmalate/(R)-2-methylmalate dehydratase small subunit: leuD.
(2R,3S)-3-Isopropylmalate => 4-Methyl-2-oxopentanoate. (2R,3S)-3-Isopropylmalate + NAD+ <=> 4-Methyl-2-oxopentanoate + CO2 + NADH + H+ (R10052, EC 1.1.1.85). Catalysed by 3-isopropylmalate dehydrogenase: leuB.
L-Glutamate => L-Glutamine. ATP + L-Glutamate + Ammonia <=> ADP + Orthophosphate + L-Glutamine (R00253, EC 6.3.1.2). Catalysed by glutamine synthetase: CNQ82_01590, glnA (CNQ82_06630).
L-Glutamine => L-Glutamate. 2 L-Glutamate + NADP+ <=> L-Glutamine + 2-Oxoglutarate + NADPH + H+ (R00114, EC 1.4.1.13). Catalysed by glutamate synthase (NADPH) large chain: CNQ82_00570; glutamate synthase (NADPH) small chain: CNQ82_00565.
L-Threonine <=> Glycine. L-Threonine <=> Glycine + Acetaldehyde (R00751, EC 4.1.2.48). Catalysed by threonine aldolase: CNQ82_09585.
Glycine <=> L-Serine. 5,10-Methylenetetrahydrofolate + Glycine + H2O <=> Tetrahydrofolate + L-Serine (R00945, EC 2.1.2.1). Catalysed by glycine hydroxymethyltransferase: CNQ82_10000.
L-Serine => Pyruvate. L-Serine <=> Pyruvate + Ammonia (R00220, EC 4.3.1.17, 4.3.1.19). Catalysed by L-serine dehydratase: sdaAB (CNQ82_06105), sdaAA (CNQ82_06110), sdaAA (CNQ82_11865), sdaAB (CNQ82_11870); threonine dehydratase: ilvA.
(S)-1-Pyrroline-5-carboxylate => L-Proline. L-Proline + NAD+ <=> (S)-1-Pyrroline-5-carboxylate + NADH + H+ (R01248, EC 1.5.1.2). Catalysed by pyrroline-5-carboxylate reductase: proC.
O-Phospho-L-serine => L-Cysteine. O-Phospho-L-serine + Hydrogen sulfide <=> L-Cysteine + Orthophosphate (R07274, EC 2.5.1.47). Catalysed by cysteine synthase: cysK.
L-Histidinol => L-Histidine. L-Histidinol + 2 NAD+ + H2O <=> L-Histidine + 2 NADH + 2 H+ (R01158, EC 1.1.1.23). Catalysed by histidinol dehydrogenase: CNQ82_04905.
L-Leucine <=> 4-Methyl-2-oxopentanoate. L-Leucine + 2-Oxoglutarate <=> 4-Methyl-2-oxopentanoate + L-Glutamate (R01090, EC 2.6.1.42). Catalysed by branched-chain amino acid aminotransferase: CNQ82_12905.

Modules complete in this genome
Valine/isoleucine biosynthesis, pyruvate => valine / 2-oxobutanoate => isoleucine (M00019)
Cysteine biosynthesis, serine => cysteine (M00021)
Tryptophan biosynthesis, chorismate => tryptophan (M00023)
Formaldehyde assimilation, ribulose monophosphate pathway (M00345)
Citrate cycle, first carbon oxidation, oxaloacetate => 2-oxoglutarate (M00010)
Glycolysis, core module involving three-carbon compounds (M00002)
PRPP biosynthesis, ribose-5P => PRPP (M00005)
Pentose phosphate pathway, non-oxidative phase, fructose-6P => ribose-5P (M00007)
Threonine biosynthesis, aspartate => homoserine => threonine (M00018)
Isoleucine biosynthesis, threonine => 2-oxobutanoate => isoleucine (M00570)
Pentose phosphate pathway, archaea, fructose-6P => ribose-5P (M00580)
Leucine biosynthesis, 2-oxoisovalerate => 2-oxoisocaproate (M00432)
Cysteine biosynthesis, methionine => cysteine (M00609)
Arginine biosynthesis, ornithine => arginine (M00844)
